CoA catabolism in Homo sapiens
Subsystem of Recon3D_Harvey_Used_in_Script_120502 (opencobra/COBRA.papers), a genome-scale metabolic model of Homo sapiens. It holds 4 reactions and 7 genes.

1. Lysosomal Acid Phosphorylase (CoA)
   H2O + CoA => Phosphate + Dephospho-CoA  (lysosome)
   Genes: ACP2 or ACP3 or ACP6 or ACP5

2. Phosphatase (Pan4P), EC 3.1.3.-
   H2O + Pantetheine 4'-phosphate => Phosphate + Pantetheine  (cytosol)

3. (R)-Pantetheine Amidohydrolase, EC 3.5.1.92
   H2O + Pantetheine => pnto_R + Cysteamine C2H8NS  (cytosol)
   Genes: (VNN1 and VNN2 and VNN3P) or (VNN1 and VNN2 and VNN3P) or (VNN1 and VNN2 and VNN3P) or (VNN1 and VNN3P and VNN2) or (VNN2 and VNN1 and VNN3P) or (VNN1 and VNN3P and VNN2)

4. Lysosomal Acid Phosphorylase (CoA)
   H2O + CoA => Phosphate + Dephospho-CoA  (extracellular space)

Genes: ACP2, ACP3, ACP6, ACP5, VNN1, VNN2, VNN3P